One subsystem of 725.21 (emmamglass/PATHGENN), a genome-scale metabolic model of Haemophilus influenzae biotype aegyptius: 7 reactions and 13 genes.
The model file names no subsystems; reactions are grouped by the subsystem or pathway that their identifiers have in BiGG, VMH, KEGG or MetaCyc, so a group may be only a fragment of its pathway.
The model names genes by KEGG entries, such as hif:HIBPF_14740. These are probably homologs, not this organism's own genes.

reaction | equation | compartment | EC | gene rule | PMID
Complex_II | Succinate + Q <-> QH2 + Fumarate | cytosol | 1.3.5.1 | hif:HIBPF_14740 or lhk:LHK_02418 or hiq:CGSHiGG_07670 or hif:HIBPF_14760 or hiu:HIB_09680 or caba:SBC2_75270 or hpr:PARA_05120 | -
Fumarate Hydratase | L-Malate <-> H2O + Fumarate | cytosol | 4.2.1.2 | hif:HIBPF_07650 | -
Succinate Thiokinase | ATP + CoA + Succinate <-> ADP + Phosphate + Succinyl-CoA | cytosol | 6.2.1.5 | hif:HIBPF_10680 or hif:HIBPF_10670 | -
2-oxoacid dehydrogenase family protein | Dihydrolipoamide-E + Succinyl-CoA <-> S-Succinyldihydrolipoamide-E + CoA | cytosol | 2.3.1.61 | hif:HIBPF_05800 | -
2-oxoglutarate dehydrogenase E1 component, putative / oxoglutarate decarboxylase, putative / alpha-ketoglutaric dehydrogenase, putative | 3-Carboxy-1-hydroxypropyl-ThPP + Enzyme N6-(lipoyl)lysine <-> TPP + S-Succinyldihydrolipoamide-E | cytosol | 1.2.4.2 | hif:HIBPF_05790 | -
2-Oxoglutarate Dehydrogenase E1 Component, Putative / Oxoglutarate Decarboxylase, Putative / Alpha-Ketoglutaric Dehydrogenase, Putative | 2-Oxoglutarate + TPP + H+ -> 3-Carboxy-1-hydroxypropyl-ThPP + CO2 | cytosol | 1.2.4.2 | hif:HIBPF_05790 | -
Malate Dehydrogenase (Nad) | NAD + L-Malate <-> NADH + Oxaloacetate + H+ | cytosol | 1.1.1.299, 1.1.1.37 | hif:HIBPF_10540 | -

Genes: hif:HIBPF_05800, hif:HIBPF_14740, lhk:LHK_02418, hiq:CGSHiGG_07670, hif:HIBPF_14760, hiu:HIB_09680, caba:SBC2_75270, hpr:PARA_05120, hif:HIBPF_10680, hif:HIBPF_10670, hif:HIBPF_10540, hif:HIBPF_05790, hif:HIBPF_07650

Subsystem: Citrate cycle (TCA cycle)